AGORA2 Escherichia coli KTE65: Purine catabolism
Organism: Escherichia coli KTE65
17 reactions and 28 genes.

- 5-amino-1-(5-phospho-D-ribosyl)imidazole-4-carboxylate + H+ → 5-amino-1-(5-phospho-D-ribosyl)imidazole + CO2 in the cytosol. 5aizc decarboxylase (EC 4.1.1.21), encoded by (A1U3_RS22505 and A1U3_RS22510) or A1U3_RS22510 or A1U3_RS22505.
- 5-Hydroxyisourate + H2O ⇌ 5-Hydroxy-2-oxo-4-ureido-2,5-dihydro-1H-imidazole-5-carboxylate + H+ in the cytosol. 5-Hydroxyisourate amidohydrolase, encoded by A1U3_RS19780 or WP_000126545.1.
- Adenosine + H2O + H+ → Inosine + Ammonium in the cytosol. Adenosine Deaminase (EC 3.5.4.4), encoded by A1U3_RS16500 or WP_000567511.1.
- Inosine + phosphate ⇌ Hypoxanthine + alpha-D-Ribose 1-phosphate in the cytosol. Purine-Nucleoside Phosphorylase (Inosine) (EC 2.4.2.1, 2.4.2.15), encoded by A1U3_RS01085 or A1U3_RS12140 or (WP_000224879.1 or WP_000283878.1).
- Deoxyinosine + phosphate ⇌ 2-Deoxy-D-ribose 1-phosphate + Hypoxanthine in the cytosol. Purine-Nucleoside Phosphorylase (Deoxyinosine) (EC 2.4.2.1, 2.4.2.4), encoded by A1U3_RS01085 or A1U3_RS12140 or (WP_000224879.1 or WP_000283878.1).
- 2-deoxyadenosine + phosphate ⇌ 2-Deoxy-D-ribose 1-phosphate + Adenine in the cytosol. Purine-Nucleoside Phosphorylase (Deoxyadenosine) (EC 2.4.2.1), encoded by A1U3_RS01085 or A1U3_RS12140 or (WP_000224879.1 or WP_000283878.1).
- Deoxyguanosine + phosphate ⇌ 2-Deoxy-D-ribose 1-phosphate + Guanine in the cytosol. Purine-Nucleoside Phosphorylase (Deoxyguanosine) (EC 2.4.2.1, 2.4.2.4), encoded by A1U3_RS01085 or A1U3_RS12140 or (WP_000283878.1 or WP_000224879.1).
- Guanine + H2O + H+ → Ammonium + Xanthine in the cytosol. Guanine Deaminase (EC 3.5.4.3), encoded by (A1U3_RS09720 or WP_001296347.1) or (A1U3_RS16500 or WP_000567511.1).
- Diphosphate + Xanthosine 5-phosphate ⇌ 5-Phospho-alpha-D-ribose 1-diphosphate + Xanthine in the cytosol. Xanthine phosphoribosyltransferase, reversible (EC 2.4.2.22, 2.4.2.8), encoded by A1U3_RS00380 or A1U3_RS23675 or WP_001291988.1.
- H2O + NAD+ + Xanthine → H+ + NADH + Urate in the cytosol. Xanthine:NAD+ Oxidoreductase (EC 1.17.1.4), encoded by A1U3_RS09800 and A1U3_RS09795 and A1U3_RS09805.
- Guanosine + phosphate ⇌ Guanine + alpha-D-Ribose 1-phosphate in the cytosol. Purine-Nucleoside Phosphorylase (Guanosine) (EC 2.4.2.1, 2.4.2.15), encoded by A1U3_RS01085 or A1U3_RS12140 or (WP_000224879.1 or WP_000283878.1).
- Nebularine + phosphate ⇌ Purine + alpha-D-Ribose 1-phosphate in the cytosol. Purine nucleoside:orthophosphate ribosyltransferase, encoded by WP_000224879.1 or WP_000283878.1.
- Adenosine + H2O → Adenine + D-ribose in the cytosol. adenosine hydrolase (EC 3.2.2.8), encoded by A1U3_RS13510 or A1U3_RS00870.
- Allantoin + H2O → allantoate + H+ in the cytosol. allantoinase (EC 3.5.2.5), encoded by A1U3_RS22560.
- H2O + IMP → Inosine + phosphate in the cytosol. 5-Nucleotidase (IMP) (EC 3.1.3.5, 3.1.3.99), encoded by A1U3_RS03920 or A1U3_RS22720 or A1U3_RS03930 or A1U3_RS03935.
- NAD+ + (-)-Ureidoglycolate → H+ + NADH + Oxalureate in the cytosol. ureidoglycolate dehydrogenase (EC 1.1.1.154), encoded by (WP_000214536.1 or A1U3_RS22535 or WP_000703882.1) or (WP_000703882.1 or WP_000214536.1 or A1U3_RS22535).
- NADP+ + (-)-Ureidoglycolate ⇌ H+ + NADPH + Oxalureate in the cytosol. (S)-urdglyc[c]:nad[c]P+ oxidoreductase (EC 1.1.1.154), encoded by (A1U3_RS22535 or WP_000214536.1 or WP_000703882.1) or (WP_000214536.1 or A1U3_RS22535 or WP_000703882.1).

Genes: A1U3_RS22505, A1U3_RS22510, A1U3_RS19780, WP_000126545.1, A1U3_RS16500, WP_000567511.1, A1U3_RS13510, A1U3_RS00870, A1U3_RS22560, A1U3_RS09720, WP_001296347.1, A1U3_RS03920, A1U3_RS22720, A1U3_RS03930, A1U3_RS03935, WP_000224879.1, WP_000283878.1, A1U3_RS01085, A1U3_RS12140, WP_000214536.1, A1U3_RS22535, WP_000703882.1, A1U3_RS00380, A1U3_RS23675, WP_001291988.1, A1U3_RS09800, A1U3_RS09795, A1U3_RS09805